SRR9220019.asm1 (Gibbons-Lab/2021_microbiome_course_data): Phosphonate and phosphinate metabolism
Organism: an organism or community that the file does not name
3 reactions and 1 gene.
The model file names no subsystems; reactions are grouped by the subsystem or pathway that their identifiers have in BiGG, VMH, KEGG or MetaCyc, so a group may be only a fragment of its pathway.

- 2-Aminoethylphosphonate + Pyruvate ⇌ L-Alanine + Phosphonoacetaldehyde + H+ in the cytosol. 2 aminoethylphosphonate pyruvate transaminase, no gene assigned.
- NADH + O2 + Phosphonoacetaldehyde ⇌ H2O + NAD+ + Phosphonoacetate in the cytosol. Phosphonoaldehyde dehydrogenase   NADH, no gene assigned.
- H2O + Phosphonoacetate → Acetate + Phosphate in the cytosol. Phosphonoacetate hydrolase, encoded by k141_48_104.